De Novo Triacylglycerol Biosynthesis TG(22:2(13Z,16Z)/22:5(7Z,10Z,13Z,16Z,19Z)/22:5(4Z,7Z,10Z,13Z,16Z)) (SMP0025203, PW026078)

Organism: Homo sapiens
Category: Metabolic

Summary:
A triglyceride (TG, triacylglycerol, TAG, or triacylglyceride) is an ester derived from glycerol and three fatty acids. Triglycerides are the main constituents of body fat in humans and other animals, as well as vegetable fat. They are also present in the blood to enable the bidirectional transference of adipose fat and blood glucose from the liver, and are a major component of human skin oils. (Wikipedia) De novo biosynthesis of triglycerides is also known as the phosphatidic acid pathway, and it is mainly associated with the liver and adipose tissue. All membrane-localized enzymes are coloured dark green in the image. First, dihydroxyacetone phosphate (or glycerone phosphate) from glycolysis is used by the cytosolic enzyme glycerol-3-phosphate dehydrogenase [NAD(+)] to synthesize sn-glycerol 3-phosphate. Second, the mitochondrial outer membrane enzyme glycerol-3-phosphate acyltransferase esterifies an acyl-group to the sn-1 position of sn-glycerol 3-phosphate to form 1-acyl-sn-glycerol 3-phosphate (lysophosphatidic acid or LPA). The next three steps are localized to the endoplasmic reticulum membrane. The enzyme 1-acyl-sn-glycerol-3-phosphate acyltransferase converts LPA into phosphatidic acid (1,2-diacyl-sn-glycerol 3-phosphate) by esterifying an acyl-group to the sn-2 position of the glycerol backbone. Next, magnesium-dependent phosphatidate phosphatase catalyzes the conversion of phosphatidic acid into diacylglycerol. Last, the enzyme diacylglycerol O-acyltransferase synthesizes triacylglycerol from diacylglycerol and a fatty acyl-CoA.

Reactions and transport:
1. NADH + Dihydroxyacetone phosphate + Hydrogen Ion => NAD + Glycerol 3-phosphate; catalysed by Glycerol-3-phosphate dehydrogenase [NAD(+)], cytoplasmic (GPD1)
2. Docosadienoyl-CoA + Glycerol 3-phosphate => Coenzyme A + LPA(22:2(13Z,16Z)/0:0); catalysed by Glycerol-3-phosphate acyltransferase 1, mitochondrial (GPAM)
3. Clupanodonoyl-CoA + LPA(22:2(13Z,16Z)/0:0) => Coenzyme A + PA(22:2(13Z,16Z)/22:5(7Z,10Z,13Z,16Z,19Z)); catalysed by 1-acyl-sn-glycerol-3-phosphate acyltransferase alpha (AGPAT1)
4. Water + PA(22:2(13Z,16Z)/22:5(7Z,10Z,13Z,16Z,19Z)) => DG(22:2(13Z,16Z)/22:5(7Z,10Z,13Z,16Z,19Z)/0:0) + Phosphate; catalysed by Phosphatidate phosphatase LPIN1 (LPIN1)
5. Osbondoyl-CoA + DG(22:2(13Z,16Z)/22:5(7Z,10Z,13Z,16Z,19Z)/0:0) => Coenzyme A + TG(22:2(13Z,16Z)/22:5(7Z,10Z,13Z,16Z,19Z)/22:5(4Z,7Z,10Z,13Z,16Z)); catalysed by Diacylglycerol O-acyltransferase 1 (DGAT1)

Linked pathways:
Glycolysis via Dihydroxyacetone phosphate

Proteins:
Glycerol-3-phosphate acyltransferase 1, mitochondrial (GPAM, Q9HCL2); Glycerol-3-phosphate dehydrogenase [NAD(+)], cytoplasmic (GPD1, P21695); 1-acyl-sn-glycerol-3-phosphate acyltransferase alpha (AGPAT1, Q99943); Diacylglycerol O-acyltransferase 1 (DGAT1, O75907); Phosphatidate phosphatase LPIN1 (LPIN1, Q14693)

Metabolites:
Clupanodonoyl-CoA; Coenzyme A; DG(22:2(13Z,16Z)/22:5(7Z,10Z,13Z,16Z,19Z)/0:0); Dihydroxyacetone phosphate; Docosadienoyl-CoA; Glycerol 3-phosphate; Hydrogen Ion; LPA(22:2(13Z,16Z)/0:0); NAD; NADH; Osbondoyl-CoA; PA(22:2(13Z,16Z)/22:5(7Z,10Z,13Z,16Z,19Z)); Phosphate; TG(22:2(13Z,16Z)/22:5(7Z,10Z,13Z,16Z,19Z)/22:5(4Z,7Z,10Z,13Z,16Z)); Water

References:
PMID 18238778, PMID 21873652, PMID 16214399, PMID 8944226, PMID 24549054, PMID 7772607, PMID 14702039, PMID 17974005